Pathway: Phosphotransferase system (PTS) - Pseudoalteromonas sp. KAN5
KEGG pathway pska02060
Organism: Pseudoalteromonas sp. KAN5 (Prokaryotes > Bacteria > other Gammaproteobacteria > Pseudoalteromonas)
Genes are placed on KEGG's reference pathway by orthology. The organism may not use every step.
Only part of this genome's gene assignments is listed here.
Class: Environmental Information Processing > Membrane transport

## Interactions and regulation (reference wiring, genes placed by orthology)
Key: -> activation, -| inhibition, => induced expression, =| repressed expression, --- binding, -+- dissociation, ..> indirect effect, -/- lost interaction, ... state change.
D-Glucose is linked to KAN5_13810 [crr] (relation type not given)
KAN5_13810 [crr] is linked to D-Glucose 6-phosphate (relation type not given)
Maltose/D-Glucose is linked to KAN5_13810 [crr] (relation type not given)
KAN5_13810 [crr] is linked to Maltose 6'-phosphate/D-Glucose 6-phosphate (relation type not given)
ptsI-1 -> npr (phosphorylation)
npr -> ptsN (phosphorylation)
Arbutin/Salicin/Cellobiose is linked to KAN5_13810 [crr] (relation type not given)
KAN5_13810 [crr] is linked to Arbutin 6-phosphate/Salicin 6-phosphate/6-Phospho-beta-D-glucosyl-(1,4)-D-glucose (relation type not given)
Nitrogen is linked to ptsN (relation type not given)
alpha,alpha-Trehalose is linked to KAN5_13810 [crr] (relation type not given)
KAN5_13810 [crr] is linked to alpha,alpha'-Trehalose 6-phosphate (relation type not given)
N-Acetylmuramate is linked to KAN5_13810 [crr] (relation type not given)
KAN5_13810 [crr] is linked to N-Acetylmuramic acid 6-phosphate (relation type not given)

## Genes
KAN5_13810: sugar PTS system EIIA component [K02777; EC 2.7.1.-]
ptsN (KAN5_32250): nitrogen PTS system EIIA component [K02806; EC 2.7.1.-]
ptsI-1 (KAN5_19180): phosphotransferase system, enzyme I, PtsP [K08484; EC 2.7.3.9]
npr (KAN5_32230): phosphocarrier protein NPr [K08485]
